148942.549 (emmamglass/Bacterial_Pathogens_GENRE_Database): Vitamin B6 metabolism
Organism: Streptococcus equi subsp. equi
7 reactions and 4 genes.
The model file names no subsystems; reactions are grouped by the subsystem or pathway that their identifiers have in BiGG, VMH, KEGG or MetaCyc, so a group may be only a fragment of its pathway.
Identifiers like rhj:HZY79_12550 are KEGG genes, often of other species, which seem to stand in for this genome's matching genes.

1. NAD-dependent threonine 4-phosphate dehydrogenase (rxn03951_c), EC 1.1.1.262
   4-(Phosphonooxy)-threonine + NAD <-> 2-Amino-3-oxo-4-phosphonooxybutyrate + NADH + H+  (cytosol)
   Genes: rhj:HZY79_12550

2. rxn05116 (rxn05116_c)
   H+ + 2-Amino-3-oxo-4-phosphonooxybutyrate -> 3-Amino-2-oxopropyl phosphate + CO2  (cytosol)
   Genes: rhj:HZY79_12550

3. O-Phospho-4-hydroxy-L-threonine phospho-lyase (adding water) (rxn03446_c), EC 4.2.3.1
   H2O + 4-(Phosphonooxy)-threonine -> 4-Hydroxy-L-threonine + Phosphate  (cytosol)
   Genes: seq:SZO_00470

4. 2.7.1.35 (Plastidal) (rxn38692_c), EC 2.7.1.-
   Pyridoxol + ATP <-> Pyridoxine phosphate + ADP + H+  (cytosol)
   Genes: seu:SEQ_1083 or sez:Sez_1728

5. 2.7.1.35 (Plastidal) (rxn38694_c)
   PM + ATP <-> Pyridoxamine phosphate + ADP + H+  (cytosol)
   Genes: seu:SEQ_1083 or sez:Sez_1728

6. Pyridoxine:NADP+ 4-oxidoreductase (rxn01249_c), EC 1.1.1.65
   Pyridoxol + NADP <-> NADPH + H+ + Pyridoxal  (cytosol)

7. Rxnbwi-11.D (rxn38691_c), EC 2.7.1.35
   Pyridoxal + ATP <-> Pyridoxal phosphate + ADP + H+  (cytosol)
   Genes: seu:SEQ_1083 or sez:Sez_1728